Cardiolipin Biosynthesis CL(10:0/10:0/21:0/22:0) (PW177249)

Organism: Homo sapiens
Category: Metabolic

Description:
Cardiolipin (CL) is an important component of the inner mitochondrial membrane where it constitutes about 20% of the total lipid composition. It is essential for the optimal function of numerous enzymes that are involved in mitochondrial energy metabolism (Wikipedia). Cardiolipin biosynthesis occurs mainly in the mitochondria, but there also exists an alternative synthesis route for CDP-diacylglycerol that takes place in the endoplasmic reticulum. This second route may supplement this pathway. All membrane-localized enzymes are coloured dark green in the image. First, dihydroxyacetone phosphate (or glycerone phosphate) from glycolysis is used by the cytosolic enzyme glycerol-3-phosphate dehydrogenase [NAD(+)] to synthesize sn-glycerol 3-phosphate. Second, the mitochondrial outer membrane enzyme glycerol-3-phosphate acyltransferase esterifies an acyl-group to the sn-1 position of sn-glycerol 3-phosphate to form 1-acyl-sn-glycerol 3-phosphate (lysophosphatidic acid or LPA). Third, the enzyme 1-acyl-sn-glycerol-3-phosphate acyltransferase converts LPA into phosphatidic acid (PA or 1,2-diacyl-sn-glycerol 3-phosphate) by esterifying an acyl-group to the sn-2 position of the glycerol backbone. PA is then transferred to the inner mitochondrial membrane to continue cardiolipin synthesis. Fourth, magnesium-dependent phosphatidate cytidylyltransferase catalyzes the conversion of PA into CDP-diacylglycerol. Fifth, CDP-diacylglycerol--glycerol-3-phosphate 3-phosphatidyltransferase synthesizes phosphatidylglycerophosphate (PGP). Sixth, phosphatidylglycerophosphatase and protein-tyrosine phosphatase dephosphorylates PGP to form phosphatidylglycerol (PG). Last, cardiolipin synthase catalyzes the synthesis of cardiolipin by transferring a phosphatidyl group from a second CDP-diacylglycerol to PG. It requires a divalent metal cation cofactor.

References:
PMID 16678169, PMID 21173190, PMID 22409430, PMID 18238778, PMID 16460752